Metabolic pathways - Candidatus Nitrosotenuis cloacae (part 2 of 4)
KEGG pathway tah01100
Organism: Candidatus Nitrosotenuis cloacae (Prokaryotes > Archaea > Nitrososphaerota > Nitrosotenuis)
The steps and any description are KEGG's general ones. This genome's genes are matched to them by orthology.

## Reductive pentose phosphate cycle (Calvin cycle) (module M00165, partly present)
Step 9: From the product of step 7: D-Erythrose 4-phosphate + D-Fructose 6-phosphate <=> Sedoheptulose 7-phosphate + D-Glyceraldehyde 3-phosphate. Sedoheptulose 7-phosphate + D-Glyceraldehyde 3-phosphate <=> D-Erythrose 4-phosphate + D-Fructose 6-phosphate (R08575, EC 2.2.1.2). Catalysed by transaldolase: SU86_008220.
Step 10: From the product of step 8: Sedoheptulose 1,7-bisphosphate <=> Sedoheptulose 7-phosphate. Reaction R01845. No gene is listed for this step.
Step 11: Sedoheptulose 7-phosphate + D-Glyceraldehyde 3-phosphate <=> D-Ribose 5-phosphate + D-Xylulose 5-phosphate (R01641, EC 2.2.1.1). Catalysed by transketolase: SU86_008210, SU86_008215.
Step 12: D-Ribose 5-phosphate <=> D-Ribulose 5-phosphate (R01056, EC 5.3.1.6). Catalysed by ribose 5-phosphate isomerase A: SU86_007765.
Step 13: From the product of step 11: D-Xylulose 5-phosphate <=> D-Ribulose 5-phosphate. Reaction R01529. No gene is listed for this step.
Step 14: D-Ribulose 5-phosphate <=> D-Ribulose 1,5-bisphosphate. Reaction R01523. No gene is listed for this step.

## Citrate cycle (TCA cycle, Krebs cycle) (module M00009, partly present)
Step 1: Acetyl-CoA + Oxaloacetate <=> Citrate. Reaction R00351 (SU86_000635), as in step 1 of module M00010.
Step 2: Citrate <=> Isocitrate. Reaction R01325 (SU86_008435), as in step 2 of module M00010. Then: Reaction R01900 (SU86_008435), as in step 2 of module M00010. Alternatively: Reaction R01324 (SU86_008435), as in step 2 of module M00010.
Step 3: Isocitrate <=> 2-Oxoglutarate. Reaction R00709 (SU86_008825), as in step 3 of module M00010.
Step 4: 2-Oxoglutarate + Enzyme N6-(lipoyl)lysine => [Dihydrolipoyllysine-residue succinyltransferase] S-succinyldihydrolipoyllysine. Reaction R00621 then R03316 or R01700. No gene is listed for this step.
Step 5: [Dihydrolipoyllysine-residue succinyltransferase] S-succinyldihydrolipoyllysine => Succinyl-CoA + Enzyme N6-(dihydrolipoyl)lysine. Reaction R02570. No gene is listed for this step.
Step 6: Enzyme N6-(dihydrolipoyl)lysine <=> Enzyme N6-(lipoyl)lysine. Reaction R07618. No gene is listed for this step.
Alternative to steps 4-5: 2-Oxoglutarate <=> Succinyl-CoA. 2 Reduced ferredoxin + Succinyl-CoA + CO2 + 2 H+ <=> 2 Oxidized ferredoxin + 2-Oxoglutarate + CoA (R01197, EC 1.2.7.11, 1.2.7.3). Catalysed by 2-oxoglutarate/2-oxoacid ferredoxin oxidoreductase subunit alpha: SU86_003975; 2-oxoglutarate/2-oxoacid ferredoxin oxidoreductase subunit beta: SU86_003970.
Step 7: Succinyl-CoA <=> Succinate. ATP + Succinate + CoA <=> ADP + Orthophosphate + Succinyl-CoA (R00405, EC 6.2.1.5). Catalysed by succinyl-CoA synthetase alpha subunit: SU86_000380; succinyl-CoA synthetase beta subunit: SU86_000385.
Step 8: Succinate <=> Fumarate. Quinone + Succinate <=> Hydroquinone + Fumarate (R02164, EC 1.3.5.1). Catalysed by succinate dehydrogenase flavoprotein subunit: SU86_007960; succinate dehydrogenase iron-sulfur subunit: SU86_007975; succinate dehydrogenase cytochrome b subunit: SU86_007965; succinate dehydrogenase membrane anchor subunit: SU86_007970.
Step 9: Fumarate <=> (S)-Malate. Reaction R01082. No gene is listed for this step.
Step 10: (S)-Malate <=> Oxaloacetate. (S)-Malate + NAD+ <=> Oxaloacetate + NADH + H+ (R00342, EC 1.1.1.37). Catalysed by malate dehydrogenase: SU86_004260, SU86_004985.

## Histidine biosynthesis, PRPP => histidine (module M00026, partly present)
Step 1: 5-Phospho-alpha-D-ribose 1-diphosphate <=> 1-(5-Phospho-D-ribosyl)-ATP. 1-(5-Phospho-D-ribosyl)-ATP + Diphosphate <=> ATP + 5-Phospho-alpha-D-ribose 1-diphosphate (R01071, EC 2.4.2.17). Catalysed by ATP phosphoribosyltransferase: SU86_004610.
Step 2: 1-(5-Phospho-D-ribosyl)-ATP <=> Phosphoribosyl-AMP. Reaction R04035. No gene is listed for this step.
Step 3: Phosphoribosyl-AMP <=> 5-(5-Phospho-D-ribosylaminoformimino)-1-(5-phosphoribosyl)-imidazole-4-carboxamide. Phosphoribosyl-AMP + H2O <=> 5-(5-Phospho-D-ribosylaminoformimino)-1-(5-phosphoribosyl)-imidazole-4-carboxamide (R04037, EC 3.5.4.19). Catalysed by phosphoribosyl-AMP cyclohydrolase: SU86_004570.
Step 4: 5-(5-Phospho-D-ribosylaminoformimino)-1-(5-phosphoribosyl)-imidazole-4-carboxamide <=> N-(5'-Phospho-D-1'-ribulosylformimino)-5-amino-1-(5''-phospho-D-ribosyl)-4-imidazolecarboxamide (R04640, EC 5.3.1.16). Catalysed by phosphoribosylformimino-5-aminoimidazole carboxamide ribotide isomerase: SU86_004580.
Step 5: N-(5'-Phospho-D-1'-ribulosylformimino)-5-amino-1-(5''-phospho-D-ribosyl)-4-imidazolecarboxamide <=> D-erythro-1-(Imidazol-4-yl)glycerol 3-phosphate. N-(5'-Phospho-D-1'-ribulosylformimino)-5-amino-1-(5''-phospho-D-ribosyl)-4-imidazolecarboxamide + L-Glutamine <=> D-erythro-1-(Imidazol-4-yl)glycerol 3-phosphate + 1-(5'-Phosphoribosyl)-5-amino-4-imidazolecarboxamide + L-Glutamate (R04558, EC 4.3.2.10). Catalysed by imidazole glycerol-phosphate synthase subunit HisF: SU86_004575; imidazole glycerol-phosphate synthase subunit HisH: SU86_004585.
Step 6: D-erythro-1-(Imidazol-4-yl)glycerol 3-phosphate <=> 3-(Imidazol-4-yl)-2-oxopropyl phosphate. D-erythro-1-(Imidazol-4-yl)glycerol 3-phosphate <=> 3-(Imidazol-4-yl)-2-oxopropyl phosphate + H2O (R03457, EC 4.2.1.19). Catalysed by imidazoleglycerol-phosphate dehydratase: SU86_004590.
Step 7: 3-(Imidazol-4-yl)-2-oxopropyl phosphate <=> L-Histidinol phosphate. L-Histidinol phosphate + 2-Oxoglutarate <=> 3-(Imidazol-4-yl)-2-oxopropyl phosphate + L-Glutamate (R03243, EC 2.6.1.9). Catalysed by histidinol-phosphate aminotransferase: SU86_004600.
Step 8: L-Histidinol phosphate <=> L-Histidinol. Reaction R03013. No gene is listed for this step.
Step 9: L-Histidinol <=> L-Histidinal. L-Histidinol + NAD+ <=> L-Histidinal + NADH + H+ (R03012, EC 1.1.1.23). Catalysed by histidinol dehydrogenase: SU86_004605.
Step 10: L-Histidinal <=> L-Histidine. L-Histidinal + H2O + NAD+ <=> L-Histidine + NADH + H+ (R01163, EC 1.1.1.23). Catalysed by histidinol dehydrogenase: SU86_004605.

## Deoxyribonucleotide biosynthesis, ADP/GDP/CDP/UDP => dATP/dGTP/dCTP/dUTP (module M00053, partly present)
Step 1: ADP <=> dADP. dADP + Thioredoxin disulfide + H2O <=> Thioredoxin + ADP (R02017, EC 1.17.4.1). Catalysed by ribonucleoside-diphosphate reductase alpha chain: SU86_005385.
Step 2: dADP <=> dATP. ATP + dADP <=> ADP + dATP (R01137, EC 2.7.4.6). Catalysed by nucleoside-diphosphate kinase: SU86_007820.
Step 3: New starting compound: GDP <=> dGDP. dGDP + Thioredoxin disulfide + H2O <=> GDP + Thioredoxin (R02019, EC 1.17.4.1). Catalysed by ribonucleoside-diphosphate reductase alpha chain: SU86_005385.
Step 4: dGDP <=> dGTP. ATP + dGDP <=> ADP + dGTP (R01857, EC 2.7.4.6). Catalysed by nucleoside-diphosphate kinase: SU86_007820.
Step 5: New starting compound: CDP <=> dCDP. dCDP + Thioredoxin disulfide + H2O <=> Thioredoxin + CDP (R02024, EC 1.17.4.1). Catalysed by ribonucleoside-diphosphate reductase alpha chain: SU86_005385.
Step 6: dCDP <=> dCTP. ATP + dCDP <=> ADP + dCTP (R02326, EC 2.7.4.6). Catalysed by nucleoside-diphosphate kinase: SU86_007820.
Step 7: New starting compound: UDP <=> dUDP. dUDP + Thioredoxin disulfide + H2O <=> Thioredoxin + UDP (R02018, EC 1.17.4.1). Catalysed by ribonucleoside-diphosphate reductase alpha chain: SU86_005385.
Step 8: dUDP <=> dUTP. ATP + dUDP <=> ADP + dUTP (R02331, EC 2.7.4.6). Catalysed by nucleoside-diphosphate kinase: SU86_007820.

## Reductive citrate cycle (Arnon-Buchanan cycle) (module M00173, partly present)
Step 1: Acetyl-CoA <=> Pyruvate. 2 Reduced ferredoxin + Acetyl-CoA + CO2 + 2 H+ <=> 2 Oxidized ferredoxin + Pyruvate + CoA (R01196, EC 1.2.7.11). Catalysed by 2-oxoglutarate/2-oxoacid ferredoxin oxidoreductase subunit alpha: SU86_003975; 2-oxoglutarate/2-oxoacid ferredoxin oxidoreductase subunit beta: SU86_003970.
Step 2: Pyruvate <=> Phosphoenolpyruvate. ATP + Pyruvate + Orthophosphate <=> AMP + Phosphoenolpyruvate + Diphosphate (R00206, EC 2.7.9.1). Catalysed by pyruvate, orthophosphate dikinase: SU86_001315.
Step 3: Phosphoenolpyruvate <=> Oxaloacetate. Reaction R00345. No gene is listed for this step.
Step 4: Oxaloacetate <=> (S)-Malate. Reaction R00342 (SU86_004260, SU86_004985), as in step 10 of module M00009.
Step 5: (S)-Malate <=> Fumarate. Reaction R01082. No gene is listed for this step.
Step 6: Fumarate <=> Succinate. Reaction R02164 (SU86_007960, SU86_007975, SU86_007965, SU86_007970), as in step 8 of module M00009.
Step 7: Succinate <=> Succinyl-CoA. Reaction R00405 (SU86_000380, SU86_000385), as in step 7 of module M00009.
Step 8: Succinyl-CoA <=> 2-Oxoglutarate. Reaction R01197 (SU86_003975, SU86_003970), as in the alternative to steps 4-5 of module M00009.
Step 9: 2-Oxoglutarate <=> Isocitrate. Reaction R00267. No gene is listed for this step.
Step 10: Isocitrate <=> cis-Aconitate. Reaction R01900 (SU86_008435), as in step 2 of module M00010.
Step 11: cis-Aconitate <=> Citrate. Reaction R01325 (SU86_008435), as in step 2 of module M00010.
Step 12: Citrate <=> (3S)-Citryl-CoA. Reaction R01322. No gene is listed for this step.
Step 13: (3S)-Citryl-CoA <=> Oxaloacetate + Acetyl-CoA. Reaction R00354. No gene is listed for this step.

## Siroheme biosynthesis, glutamyl-tRNA => siroheme (module M00846, partly present)
Step 1: L-Glutamyl-tRNA(Glu) <=> (S)-4-Amino-5-oxopentanoate. L-Glutamyl-tRNA(Glu) + NADPH + H+ <=> (S)-4-Amino-5-oxopentanoate + tRNA(Glu) + NADP+ (R04109, EC 1.2.1.70). Catalysed by glutamyl-tRNA reductase: SU86_003570.
Step 2: (S)-4-Amino-5-oxopentanoate <=> 5-Aminolevulinate. 5-Aminolevulinate <=> (S)-4-Amino-5-oxopentanoate (R02272, EC 5.4.3.8). Catalysed by glutamate-1-semialdehyde 2,1-aminomutase: SU86_001090, SU86_003680.
Step 3: 5-Aminolevulinate <=> Porphobilinogen. 2 5-Aminolevulinate <=> Porphobilinogen + 2 H2O (R00036, EC 4.2.1.24). Catalysed by porphobilinogen synthase: SU86_003575.
Step 4: Porphobilinogen <=> Hydroxymethylbilane. 4 Porphobilinogen + H2O <=> Hydroxymethylbilane + 4 Ammonia (R00084, EC 2.5.1.61). Catalysed by hydroxymethylbilane synthase: SU86_003675.
Step 5: Hydroxymethylbilane <=> Uroporphyrinogen III. Hydroxymethylbilane <=> Uroporphyrinogen III + H2O (R03165, EC 4.2.1.75). Catalysed by uroporphyrinogen-III synthase: SU86_003665.
Step 6: Uroporphyrinogen III <=> Precorrin 2. Reaction R03194 (SU86_003670), as in step 1 of module M00924.
Step 7: Precorrin 2 <=> Sirohydrochlorin. Reaction R03947 (SU86_003565), as in step 2 of module M00924.
Step 8: Sirohydrochlorin <=> Siroheme. Reaction R02864. No gene is listed for this step.

## Coenzyme A biosynthesis, archaea, 2-oxoisovalerate => 4-phosphopantoate => CoA (module M00914, partly present)
Step 1: 3-Methyl-2-oxobutanoic acid <=> 2-Dehydropantoate. 5,10-Methylenetetrahydrofolate + 3-Methyl-2-oxobutanoic acid + H2O <=> Tetrahydrofolate + 2-Dehydropantoate (R01226, EC 2.1.2.11). Catalysed by 3-methyl-2-oxobutanoate hydroxymethyltransferase: SU86_005790.
Step 2: 2-Dehydropantoate <=> (R)-Pantoate. Reaction R02472. No gene is listed for this step.
Step 3: (R)-Pantoate <=> (R)-4-Phosphopantoate. ATP + (R)-Pantoate <=> ADP + (R)-4-Phosphopantoate (R09378, EC 2.7.1.169). Catalysed by pantoate kinase: SU86_005780.
Step 4: (R)-4-Phosphopantoate <=> D-4'-Phosphopantothenate. ATP + (R)-4-Phosphopantoate + beta-Alanine <=> AMP + Diphosphate + D-4'-Phosphopantothenate (R09379, EC 6.3.2.36). Catalysed by 4-phosphopantoate---beta-alanine ligase: SU86_005785.
Step 5: D-4'-Phosphopantothenate <=> (R)-4'-Phosphopantothenoyl-L-cysteine. CTP + D-4'-Phosphopantothenate + L-Cysteine <=> CMP + Diphosphate + (R)-4'-Phosphopantothenoyl-L-cysteine (R04231, EC 6.3.2.5). Catalysed by phosphopantothenoylcysteine decarboxylase / phosphopantothenate---cysteine ligase: SU86_005795.
Step 6: (R)-4'-Phosphopantothenoyl-L-cysteine <=> Pantetheine 4'-phosphate. (R)-4'-Phosphopantothenoyl-L-cysteine <=> Pantetheine 4'-phosphate + CO2 (R03269, EC 4.1.1.36). Catalysed by phosphopantothenoylcysteine decarboxylase / phosphopantothenate---cysteine ligase: SU86_005795.
Step 7: Pantetheine 4'-phosphate <=> Dephospho-CoA. ATP + Pantetheine 4'-phosphate <=> Diphosphate + Dephospho-CoA (R03035, EC 2.7.7.3). Catalysed by pantetheine-phosphate adenylyltransferase: SU86_008380.
Step 8: Dephospho-CoA <=> CoA. GTP + Dephospho-CoA <=> GDP + CoA (R12608, EC 2.7.1.237). Catalysed by GTP-dependent dephospho-CoA kinase: SU86_000050.

## PreQ1 biosynthesis, GTP => 7-Aminomethyl-7-deazaguanine (module M00988, partly present)
Step 1: GTP <=> Formamidopyrimidine nucleoside triphosphate. GTP + H2O <=> Formamidopyrimidine nucleoside triphosphate (R00428, EC 3.5.4.16). Catalysed by GTP cyclohydrolase IA: SU86_006420.
Step 2: Formamidopyrimidine nucleoside triphosphate <=> 2,5-Diaminopyrimidine nucleoside triphosphate. Formamidopyrimidine nucleoside triphosphate + H2O <=> 2,5-Diaminopyrimidine nucleoside triphosphate + Formate (R05046, EC 3.5.4.16). Catalysed by GTP cyclohydrolase IA: SU86_006420.
Step 3: 2,5-Diaminopyrimidine nucleoside triphosphate <=> 2,5-Diamino-6-(5'-triphosphoryl-3',4'-trihydroxy-2'-oxopentyl)-amino-4-oxopyrimidine (R05048, EC 3.5.4.16). Catalysed by GTP cyclohydrolase IA: SU86_006420.
Step 4: 2,5-Diamino-6-(5'-triphosphoryl-3',4'-trihydroxy-2'-oxopentyl)-amino-4-oxopyrimidine <=> 7,8-Dihydroneopterin 3'-triphosphate. 7,8-Dihydroneopterin 3'-triphosphate + H2O <=> 2,5-Diamino-6-(5'-triphosphoryl-3',4'-trihydroxy-2'-oxopentyl)-amino-4-oxopyrimidine (R04639, EC 3.5.4.16). Catalysed by GTP cyclohydrolase IA: SU86_006420.
Step 5: 7,8-Dihydroneopterin 3'-triphosphate <=> 6-Carboxy-5,6,7,8-tetrahydropterin. 7,8-Dihydroneopterin 3'-triphosphate + H2O <=> 6-Carboxy-5,6,7,8-tetrahydropterin + Acetaldehyde + Triphosphate (R09959, EC 4.1.2.50). Catalysed by 6-pyruvoyltetrahydropterin/6-carboxytetrahydropterin synthase: SU86_008465.
Step 6: 6-Carboxy-5,6,7,8-tetrahydropterin <=> 7-Carboxy-7-carbaguanine. 6-Carboxy-5,6,7,8-tetrahydropterin <=> 7-Carboxy-7-carbaguanine + Ammonia (R10002, EC 4.3.99.3). Catalysed by 7-carboxy-7-deazaguanine synthase: SU86_006415.
Step 7: 7-Carboxy-7-carbaguanine <=> 7-Cyano-7-carbaguanine. 2 ATP + Ammonia + 7-Carboxy-7-carbaguanine <=> 2 AMP + 2 Diphosphate + 7-Cyano-7-carbaguanine (R09978, EC 6.3.4.20). Catalysed by 7-cyano-7-deazaguanine synthase: SU86_006430.
Step 8: 7-Cyano-7-carbaguanine <=> 7-Aminomethyl-7-carbaguanine. Reaction R07605. No gene is listed for this step.

## Pentose phosphate pathway (Pentose phosphate cycle) (module M00004, partly present)
Step 1: beta-D-Glucose 6-phosphate <=> D-Glucono-1,5-lactone 6-phosphate. Reaction R02736 or R10907. No gene is listed for this step.
Step 2: D-Glucono-1,5-lactone 6-phosphate <=> 6-Phospho-D-gluconate. Reaction R02035. No gene is listed for this step.
Step 3: 6-Phospho-D-gluconate <=> D-Ribulose 5-phosphate. Reaction R01528 or R10221. No gene is listed for this step.
Step 4: D-Ribulose 5-phosphate <=> D-Xylulose 5-phosphate. Reaction R01529. No gene is listed for this step.
Step 5: From the product of step 3: D-Ribulose 5-phosphate <=> D-Ribose 5-phosphate. Reaction R01056 (SU86_007765), as in step 12 of module M00165.
Step 6: D-Ribose 5-phosphate + D-Xylulose 5-phosphate <=> Sedoheptulose 7-phosphate + D-Glyceraldehyde 3-phosphate. Reaction R01641 (SU86_008210, SU86_008215), as in step 11 of module M00165.
Step 7: Sedoheptulose 7-phosphate + D-Glyceraldehyde 3-phosphate <=> D-Erythrose 4-phosphate + D-Fructose 6-phosphate. Reaction R08575 (SU86_008220), as in step 9 of module M00165.
Step 8: D-Erythrose 4-phosphate + D-Xylulose 5-phosphate <=> D-Fructose 6-phosphate + D-Glyceraldehyde 3-phosphate. Reaction R01067 (SU86_008210, SU86_008215), as in step 7 of module M00165.
Step 9: D-Fructose 6-phosphate <=> alpha-D-Glucose 6-phosphate. alpha-D-Glucose 6-phosphate <=> D-Fructose 6-phosphate (R13199, EC 5.3.1.9). Catalysed by glucose/mannose-6-phosphate isomerase: SU86_007140.
Step 10: alpha-D-Glucose 6-phosphate <=> beta-D-Glucose 6-phosphate (R02739, EC 5.3.1.9). Catalysed by glucose/mannose-6-phosphate isomerase: SU86_007140.

## NAD biosynthesis, aspartate => quinolinate => NAD (module M00115, partly present)
Step 1: L-Aspartate <=> Iminoaspartate. L-Aspartate + NAD+ <=> Iminoaspartate + NADH + H+ (R07410, EC 1.4.1.21). Catalysed by aspartate dehydrogenase: SU86_009275. Alternatively: L-Aspartate + NADP+ <=> Iminoaspartate + NADPH + H+ (R07407, EC 1.4.1.21). Catalysed by aspartate dehydrogenase: SU86_009275.
Step 2: Iminoaspartate <=> Quinolinate. Quinolinate + 2 H2O + Orthophosphate <=> Iminoaspartate + Glycerone phosphate (R04292, EC 2.5.1.72). Catalysed by quinolinate synthase: SU86_009280.
Step 3: Quinolinate <=> Nicotinate D-ribonucleotide. Nicotinate D-ribonucleotide + Diphosphate + CO2 <=> Quinolinate + 5-Phospho-alpha-D-ribose 1-diphosphate (R03348, EC 2.4.2.19). Catalysed by nicotinate-nucleotide pyrophosphorylase (carboxylating): SU86_000025.
Step 4: Nicotinate D-ribonucleotide <=> Deamino-NAD+. ATP + Nicotinate D-ribonucleotide <=> Diphosphate + Deamino-NAD+ (R03005, EC 2.7.7.1). Catalysed by nicotinamide-nucleotide adenylyltransferase: SU86_006080.
Step 5: Deamino-NAD+ <=> NAD+. ATP + Deamino-NAD+ + Ammonia <=> AMP + Diphosphate + NAD+ (R00189, EC 6.3.1.5). Catalysed by NAD+ synthase: SU86_001230.

## Cobalamin biosynthesis, cobyrinate a,c-diamide => cobalamin (module M00122, partly present)
Step 1: Cob(II)yrinate a,c diamide <=> Adenosyl cobyrinate a,c diamide. 2 ATP + 2 Cob(II)yrinate a,c diamide + [Reduced NADPH---hemoprotein reductase] <=> 2 Triphosphate + 2 Adenosyl cobyrinate a,c diamide + [Oxidized NADPH---hemoprotein reductase] (R12184, EC 2.5.1.17). Catalysed by cob(I)alamin adenosyltransferase: SU86_001820; cob(I)alamin adenosyltransferase: SU86_006660.
Step 2: Adenosyl cobyrinate a,c diamide <=> Adenosyl cobyrinate hexaamide. Adenosyl cobyrinate a,c diamide + 4 L-Glutamine + 4 ATP + 4 H2O <=> Adenosyl cobyrinate hexaamide + 4 L-Glutamate + 4 Orthophosphate + 4 ADP (R05225, EC 6.3.5.10). Catalysed by adenosylcobyric acid synthase: SU86_004730.
Step 3: Adenosyl cobyrinate hexaamide <=> Adenosyl cobinamide. ATP + Adenosyl cobyrinate hexaamide + (R)-1-Aminopropan-2-ol <=> ADP + Orthophosphate + Adenosyl cobinamide (R07302, EC 6.3.1.10). Catalysed by adenosylcobinamide-phosphate synthase: SU86_004725.
Step 4: Adenosyl cobinamide <=> Adenosyl cobinamide phosphate. Reaction R05221 or R06558. No gene is listed for this step.
Alternative to steps 3-4: Adenosyl cobyrinate hexaamide <=> Adenosyl cobinamide phosphate. Adenosyl cobyrinate hexaamide + D-1-Aminopropan-2-ol O-phosphate + ATP <=> Adenosyl cobinamide phosphate + ADP + Orthophosphate (R06529, EC 6.3.1.10). Catalysed by adenosylcobinamide-phosphate synthase: SU86_004725.
Step 5: Adenosyl cobinamide phosphate <=> Adenosine-GDP-cobinamide. Adenosyl cobinamide phosphate + GTP <=> Adenosine-GDP-cobinamide + Diphosphate (R05222, EC 2.7.7.62). Catalysed by adenosylcobinamide-phosphate guanylyltransferase: SU86_004715.
Step 6: New starting compound: Dimethylbenzimidazole <=> N1-(5-Phospho-alpha-D-ribosyl)-5,6-dimethylbenzimidazole. Reaction R04148. No gene is listed for this step.
Step 7: N1-(5-Phospho-alpha-D-ribosyl)-5,6-dimethylbenzimidazole <=> alpha-Ribazole. Reaction R04594. No gene is listed for this step.
Step 8: Adenosine-GDP-cobinamide + alpha-Ribazole <=> Cobamide coenzyme. Cobamide coenzyme + GMP <=> Adenosine-GDP-cobinamide + alpha-Ribazole (R05223, EC 2.7.8.26). Catalysed by adenosylcobinamide-GDP ribazoletransferase: SU86_004720.

## Cobalamin biosynthesis, aerobic, uroporphyrinogen III => precorrin 2 => cobyrinate a,c-diamide (module M00925, partly present)
Step 1: Uroporphyrinogen III <=> Precorrin 2. Reaction R03194 (SU86_003670), as in step 1 of module M00924.
Step 2: Precorrin 2 <=> Precorrin 3A. S-Adenosyl-L-methionine + Precorrin 2 <=> S-Adenosyl-L-homocysteine + Precorrin 3A + H+ (R03948, EC 2.1.1.130). Catalysed by precorrin-2/cobalt-factor-2 C20-methyltransferase: SU86_006530.
Step 3: Precorrin 3A <=> Precorrin 3B. Reaction R05217. No gene is listed for this step.
Step 4: Precorrin 3B <=> Precorrin 4. S-Adenosyl-L-methionine + Precorrin 3B <=> S-Adenosyl-L-homocysteine + Precorrin 4 (R05180, EC 2.1.1.131). Catalysed by precorrin-3B C17-methyltransferase / cobalt-factor III methyltransferase: SU86_005980.
Step 5: Precorrin 4 <=> Precorrin 5. S-Adenosyl-L-methionine + Precorrin 4 <=> S-Adenosyl-L-homocysteine + Precorrin 5 (R05181, EC 2.1.1.133). Catalysed by precorrin-4/cobalt-precorrin-4 C11-methyltransferase: cbiF.
Step 6: Precorrin 5 <=> Precorrin 6X. Reaction R05219. No gene is listed for this step.
Step 7: Precorrin 6X <=> Precorrin 6Y. Reaction R05150. No gene is listed for this step.
Step 8: Precorrin 6Y <=> Precorrin 8X. Reaction R05149. No gene is listed for this step.
Step 9: Precorrin 8X <=> Hydrogenobyrinate (R05177, EC 5.4.99.61). Catalysed by precorrin-8X/cobalt-precorrin-8 methylmutase: SU86_006670.
Step 10: Hydrogenobyrinate <=> Hydrogenobyrinate a,c diamide. Hydrogenobyrinate + 2 L-Glutamine + 2 ATP + 2 H2O <=> Hydrogenobyrinate a,c diamide + 2 Orthophosphate + 2 L-Glutamate + 2 ADP (R05224, EC 6.3.5.9). Catalysed by cobyrinic acid a,c-diamide synthase: SU86_006665.
Step 11: Hydrogenobyrinate a,c diamide <=> Cob(II)yrinate a,c diamide. Reaction R05227. No gene is listed for this step.

## Tryptophan biosynthesis, chorismate => tryptophan (module M00023, partly present)
Step 1: Chorismate <=> Anthranilate. Chorismate + Ammonia <=> Anthranilate + Pyruvate + H2O (R00985, EC 4.1.3.27). Catalysed by anthranilate synthase component I: SU86_001585; anthranilate synthase component II: SU86_001580. Alternatively: Chorismate + L-Glutamine <=> Anthranilate + Pyruvate + L-Glutamate (R00986, EC 4.1.3.27). Catalysed by anthranilate synthase component I: SU86_001585; anthranilate synthase component II: SU86_001580.
Step 2: Anthranilate <=> N-(5-Phospho-D-ribosyl)anthranilate. N-(5-Phospho-D-ribosyl)anthranilate + Diphosphate <=> Anthranilate + 5-Phospho-alpha-D-ribose 1-diphosphate (R01073, EC 2.4.2.18). Catalysed by anthranilate phosphoribosyltransferase: SU86_001575.
Step 3: N-(5-Phospho-D-ribosyl)anthranilate <=> 1-(2-Carboxyphenylamino)-1-deoxy-D-ribulose 5-phosphate. Reaction R03509. No gene is listed for this step.
Step 4: 1-(2-Carboxyphenylamino)-1-deoxy-D-ribulose 5-phosphate <=> Indoleglycerol phosphate. 1-(2-Carboxyphenylamino)-1-deoxy-D-ribulose 5-phosphate <=> Indoleglycerol phosphate + CO2 + H2O (R03508, EC 4.1.1.48). Catalysed by indole-3-glycerol phosphate synthase: SU86_001570.
Step 5: Indoleglycerol phosphate <=> L-Tryptophan. L-Serine + Indoleglycerol phosphate <=> L-Tryptophan + D-Glyceraldehyde 3-phosphate + H2O (R02722, EC 4.2.1.20). Catalysed by tryptophan synthase alpha chain: SU86_001560; tryptophan synthase beta chain: SU86_001565.

## De novo pyrimidine biosynthesis, glutamine (+ PRPP) => UMP (module M00051, partly present)
Step 1: L-Glutamine <=> Carbamoyl phosphate. 2 ATP + L-Glutamine + HCO3- + H2O <=> 2 ADP + Orthophosphate + L-Glutamate + Carbamoyl phosphate (R00575, EC 6.3.5.5). Catalysed by carbamoyl-phosphate synthase large subunit: SU86_000700; carbamoyl-phosphate synthase small subunit: SU86_000695.
Step 2: Carbamoyl phosphate <=> N-Carbamoyl-L-aspartate. Carbamoyl phosphate + L-Aspartate <=> Orthophosphate + N-Carbamoyl-L-aspartate (R01397, EC 2.1.3.2). Catalysed by aspartate carbamoyltransferase catalytic subunit: SU86_005625; aspartate carbamoyltransferase regulatory subunit: SU86_005630.
Step 3: N-Carbamoyl-L-aspartate <=> (S)-Dihydroorotate. Reaction R01993. No gene is listed for this step.
Step 4: (S)-Dihydroorotate <=> Orotate. (S)-Dihydroorotate + NAD+ <=> Orotate + H+ + NADH (R01869, EC 1.3.1.14). Catalysed by dihydroorotate dehydrogenase electron transfer subunit: SU86_008755; dihydroorotate dehydrogenase (NAD+) catalytic subunit: SU86_008750.
Step 5: Orotate + 5-Phospho-alpha-D-ribose 1-diphosphate <=> Orotidine 5'-phosphate. Orotidine 5'-phosphate + Diphosphate <=> Orotate + 5-Phospho-alpha-D-ribose 1-diphosphate (R01870, EC 2.4.2.10). Catalysed by orotate phosphoribosyltransferase: SU86_008155.
Step 6: Orotidine 5'-phosphate <=> UMP. Orotidine 5'-phosphate <=> UMP + CO2 (R00965, EC 4.1.1.23). Catalysed by orotidine-5'-phosphate decarboxylase: SU86_008605.

## Riboflavin biosynthesis, fungi, GTP => riboflavin/FMN/FAD (module M00911, partly present)
Step 1: GTP <=> 2,5-Diamino-6-(5-phospho-D-ribosylamino)pyrimidin-4(3H)-one. Reaction R00425. No gene is listed for this step.
Step 2: 2,5-Diamino-6-(5-phospho-D-ribosylamino)pyrimidin-4(3H)-one => 2,5-Diamino-6-(5-phospho-D-ribitylamino)pyrimidin-4(3H)-one. 2,5-Diamino-6-(5-phospho-D-ribosylamino)pyrimidin-4(3H)-one + NADH + H+ <=> 2,5-Diamino-6-(5-phospho-D-ribitylamino)pyrimidin-4(3H)-one + NAD+ (R09375, EC 1.1.1.302). Catalysed by 2,5-diamino-6-(ribosylamino)-4(3H)-pyrimidinone 5'-phosphate reductase: SU86_005130. Alternatively: 2,5-Diamino-6-(5-phospho-D-ribosylamino)pyrimidin-4(3H)-one + NADPH + H+ <=> 2,5-Diamino-6-(5-phospho-D-ribitylamino)pyrimidin-4(3H)-one + NADP+ (R09376, EC 1.1.1.302). Catalysed by 2,5-diamino-6-(ribosylamino)-4(3H)-pyrimidinone 5'-phosphate reductase: SU86_005130.
Step 3: 2,5-Diamino-6-(5-phospho-D-ribitylamino)pyrimidin-4(3H)-one <=> 5-Amino-6-(5'-phospho-D-ribitylamino)uracil. Reaction R09377. No gene is listed for this step.
Step 4: 5-Amino-6-(5'-phospho-D-ribitylamino)uracil <=> 5-Amino-6-(1-D-ribitylamino)uracil. Reaction R07280. No gene is listed for this step.
Step 5: New starting compound: D-Ribulose 5-phosphate <=> L-3,4-Dihydroxybutan-2-one 4-phosphate. D-Ribulose 5-phosphate <=> L-3,4-Dihydroxybutan-2-one 4-phosphate + Formate (R07281, EC 4.1.99.12). Catalysed by 3,4-dihydroxy 2-butanone 4-phosphate synthase: SU86_005150.
Step 6: 5-Amino-6-(1-D-ribitylamino)uracil + L-3,4-Dihydroxybutan-2-one 4-phosphate <=> 6,7-Dimethyl-8-(D-ribityl)lumazine. 5-Amino-6-(1-D-ribitylamino)uracil + L-3,4-Dihydroxybutan-2-one 4-phosphate <=> 6,7-Dimethyl-8-(D-ribityl)lumazine + 2 H2O + Orthophosphate (R04457, EC 2.5.1.78). Catalysed by 6,7-dimethyl-8-ribityllumazine synthase: SU86_005145.
Step 7: 6,7-Dimethyl-8-(D-ribityl)lumazine <=> Riboflavin. 2 6,7-Dimethyl-8-(D-ribityl)lumazine <=> Riboflavin + 5-Amino-6-(1-D-ribitylamino)uracil (R00066, EC 2.5.1.9). Catalysed by riboflavin synthase: SU86_005155.
Step 8: Riboflavin <=> FMN. Reaction R00549. No gene is listed for this step.
Step 9: FMN <=> FAD. ATP + FMN <=> Diphosphate + FAD (R00161, EC 2.7.7.2). Catalysed by FAD synthetase: SU86_009030.

## Shikimate pathway, phosphoenolpyruvate + erythrose-4P => chorismate (module M00022, partly present)
Step 1: Phosphoenolpyruvate + D-Erythrose 4-phosphate <=> 2-Dehydro-3-deoxy-D-arabino-heptonate 7-phosphate. Reaction R01826. No gene is listed for this step.
Step 2: 2-Dehydro-3-deoxy-D-arabino-heptonate 7-phosphate <=> 3-Dehydroquinate. Reaction R03083. No gene is listed for this step.
Step 3: 3-Dehydroquinate <=> 3-Dehydroshikimate. 3-Dehydroquinate <=> 3-Dehydroshikimate + H2O (R03084, EC 4.2.1.10). Catalysed by 3-dehydroquinate dehydratase I: SU86_003330.
Step 4: 3-Dehydroshikimate <=> Shikimate. Reaction R02413. No gene is listed for this step.
Step 5: Shikimate <=> Shikimate 3-phosphate. ATP + Shikimate <=> ADP + Shikimate 3-phosphate (R02412, EC 2.7.1.71). Catalysed by shikimate kinase: SU86_003340.
Step 6: Shikimate 3-phosphate <=> 5-O-(1-Carboxyvinyl)-3-phosphoshikimate. Phosphoenolpyruvate + Shikimate 3-phosphate <=> Orthophosphate + 5-O-(1-Carboxyvinyl)-3-phosphoshikimate (R03460, EC 2.5.1.19). Catalysed by 3-phosphoshikimate 1-carboxyvinyltransferase: SU86_003345.
Step 7: 5-O-(1-Carboxyvinyl)-3-phosphoshikimate <=> Chorismate. 5-O-(1-Carboxyvinyl)-3-phosphoshikimate <=> Chorismate + Orthophosphate (R01714, EC 4.2.3.5). Catalysed by chorismate synthase: SU86_003350.

## Guanine ribonucleotide biosynthesis, IMP => GDP,GTP (module M00050, partly present)
Step 1: IMP <=> Xanthosine 5'-phosphate. IMP + NAD+ + H2O <=> Xanthosine 5'-phosphate + NADH + H+ (R01130, EC 1.1.1.205). Catalysed by IMP dehydrogenase: SU86_004655.
Step 2: Xanthosine 5'-phosphate <=> GMP. ATP + Xanthosine 5'-phosphate + Ammonia <=> AMP + Diphosphate + GMP (R01230, EC 6.3.5.2). Catalysed by GMP synthase (glutamine-hydrolysing): SU86_004675. Alternatively: ATP + Xanthosine 5'-phosphate + L-Glutamine + H2O <=> AMP + Diphosphate + GMP + L-Glutamate (R01231, EC 6.3.5.2). Catalysed by GMP synthase (glutamine-hydrolysing): SU86_004675.
Step 3: GMP <=> GDP. Reaction R00332. No gene is listed for this step.
Step 4: GDP <=> GTP. ATP + GDP <=> ADP + GTP (R00330, EC 2.7.4.6). Catalysed by nucleoside-diphosphate kinase: SU86_007820.

## Ornithine biosynthesis, mediated by LysW, glutamate => ornithine (module M00763, partly present)
Step 1: L-Glutamate <=> LysW-L-glutamate. Reaction R10929. No gene is listed for this step.
Step 2: LysW-L-glutamate <=> LysW-L-glutamyl 5-phosphate. LysW-L-glutamate + ATP <=> LysW-L-glutamyl 5-phosphate + ADP (R10930, EC 2.7.2.19). Catalysed by [amino group carrier protein]-L-2-aminoadipate/L-glutamate 6-kinase: SU86_009070.
